One subsystem of Path2Models BMID000000141534, a genome-scale metabolic model of Desulfobulbus propionicus (strain ATCC 33891 / DSM 2032 / 1pr3): 1 reaction and 4 genes.
The model assigns no subsystems; reactions are grouped by the KEGG pathway of their KEGG reaction, so a group may be only a fragment of its pathway. Arrows are two-way because the pipeline did not curate directions.

1. R05509, EC 2.8.3.12
   acetate + acryloyl-CoA(4-) ⇌ acrylate + acetyl-CoA(4-)  (intracellular)
   Genes: Despr_1717 or Despr_1718 or Despr_1911 or Despr_1912

Genes: Despr_1717, Despr_1718, Despr_1911, Despr_1912

Subsystem: Styrene degradation